Published model iJR904: SUCC transport
Organism: Escherichia coli str. K-12 substr. MG1655
1 reaction and 1 gene.
The model file names no subsystems; reactions are grouped by the subsystem or pathway that their identifiers have in BiGG, VMH, KEGG or MetaCyc, so a group may be only a fragment of its pathway.

1. Succinate transport via ABC system (SUCCabc)
   ATP [cytosol] + H2O [cytosol] + Succinate [extraorganism] → ADP [cytosol] + H+ [cytosol] + Phosphate [cytosol] + Succinate [cytosol]
   Genes: yiaO